K. phaffi model iMT1026 Near - zero (bcoltman/Kphaffii_NearZero): Pantothenate and CoA biosynthesis
Organism: Komagataella phaffii GS115
6 reactions and 4 genes.

1. acyl carrier Protein synthase, mitochondrial
   H2O + CoA → 2 H+ + Pantetheine 4'-phosphate + Adenosine 3',5'-bisphosphate  (mitochondria)

2. CoA hydrolase (peroxisomal), EC 3, 3.6.1.-
   H2O + CoA → 2 H+ + Adenosine 3',5'-bisphosphate + Pantetheine 4'-phosphate  (peroxisome)
   Genes: PAS_chr3_0578

3. dihydroxy-acid dehydratase (2,3-dihydroxy-3-methylbutanoate), EC 4.2.1.9
   2,3-Dihydroxy-3-methylbutanoate → H2O + 3-Methyl-2-oxobutanoate  (mitochondria)
   Genes: PAS_chr1-4_0458

4. phosphopantothenate-cysteine ligase, EC 6.3.2.5
   ATP + L-Cysteine + D-4'-Phosphopantothenate → Diphosphate + H+ + AMP + N-((R)-4-Phosphopantothenoyl)-L-cysteine  (cytosol)
   Genes: PAS_chr2-2_0204

5. [acyl-carrier-protein] phosphodiesterase, EC 3.1.4.14
   H2O + acyl carrier protein → H+ + Apo-[acyl-carrier-protein] + Pantetheine 4'-phosphate  (cytosol)

6. acyl-carrier protein synthase, EC 2.7.8.7
   CoA + Apo-[acyl-carrier-protein] → H+ + Adenosine 3',5'-bisphosphate + acyl carrier protein  (cytosol)
   Genes: PAS_chr1-3_0190

Genes: PAS_chr3_0578, PAS_chr1-3_0190, PAS_chr1-4_0458, PAS_chr2-2_0204